One subsystem of blankName (saracardoso/Metabolic_Models), a genome-scale metabolic model of Homo sapiens: 12 reactions and 9 genes.

1. MAR07128, EC 2.7.7.4
   ATP + H+ + selenate → adenylylselenate + PPi  (cytosol)
   Genes: PAPSS1 or PAPSS2
   KEGG R04929; MetaNetX MNXR104310, MNXR109227

2. MAR07129, EC 2.7.1.25
   adenylylselenate + ATP → 3-phosphoadenylylselenate + ADP + H+  (cytosol)
   Genes: PAPSS1 or PAPSS2
   KEGG R04928; MetaNetX MNXR109226, MNXR95491

3. MAR07130
   3-phosphoadenylylselenate + NADPH → H+ + NADP+ + PAP + selenite  (cytosol)
   KEGG R04940; MetaNetX MNXR109237

4. MAR07131, EC 1.8.1.9
   4 H+ + 3 NADPH + selenite ⇌ 3 H2O + 3 NADP+ + selenide  (cytosol)
   Genes: TXNRD2 or TXNRD3 or TXNRD1
   KEGG R03596; MetaNetX MNXR108282

5. MAR07133, EC 4.4.1.16
   alanine + H+ + pyridoxal-phosphate + selenide ⇌ pyridoxine-phosphate + selenocysteine  (cytosol)
   Genes: SCLY
   KEGG R03599; MetaNetX MNXR104312, MNXR108284

6. MAR07140, EC 2.1.1.9
   H+ + SAH + se-methyl-L-selenocysteine ⇌ SAM + selenocysteine  (cytosol)
   KEGG R04931; MetaNetX MNXR109228

7. MAR07137, EC 4.4.1.1
   H2O + selenomethionine ⇌ 2-oxobutyrate + H+ + methaneselenol + NH3  (cytosol)
   Genes: CTH
   KEGG R04770; MetaNetX MNXR109104

8. MAR07141, EC 4.4.1.16
   H2O + se-methyl-L-selenocysteine → H+ + methaneselenol + NH3 + pyruvate  (cytosol)
   Genes: SCLY
   KEGG R09366; MetaNetX MNXR112795

9. MAR07647, EC 1.4.3.3
   D-alanine + H2O + O2 → H+ + H2O2 + NH3 + pyruvate  (peroxisome)
   Genes: DAO
   KEGG R05861; MetaNetX MNXR97134

10. MAR08689, EC 1.4.3.3
   D-arginine + H2O + O2 → 5-guanidino-2-oxopentanoate + H+ + H2O2 + NH3  (peroxisome)
   Genes: DAO
   KEGG R02923; MetaNetX MNXR97151

11. MAR08690, EC 1.4.3.3
   D-ornithine + H2O + O2 → 5-amino-2-oxopentanoic acid + H+ + H2O2 + NH3  (peroxisome)
   Genes: DAO
   KEGG R02457; MetaNetX MNXR97763

12. MAR13083
   H+ + hypotaurine + NADH + O2 → H2O + NAD+ + taurine  (cytosol)
   Genes: FMO1
   Evidence: PMID 32156684

Genes: PAPSS1, PAPSS2, TXNRD2, TXNRD3, TXNRD1, SCLY, CTH, DAO, FMO1

Subsystem: Metabolism of other amino acids